Metabolic pathways - Pseudomonas moorei (part 1 of 10)
KEGG pathway pmor01100
Organism: Pseudomonas moorei (Prokaryotes > Bacteria > other Gammaproteobacteria > Pseudomonas)
Projected from a reference pathway through KEGG orthologs, so not all of it need apply to this organism.
Class: Pathway map

[Fatty acid biosynthesis, elongation (module M00083, complete in this genome)]
1. Acetyl-[acyl-carrier protein] + Malonyl-[acyl-carrier protein] <=> Acetoacetyl-[acp]. Acetyl-[acyl-carrier protein] + Malonyl-[acyl-carrier protein] <=> Acetoacetyl-[acp] + CO2 + Acyl-carrier protein (R04355, EC 2.3.1.179, 2.3.1.41). Catalysed by 3-oxoacyl-[acyl-carrier-protein] synthase I: PMm318_A15870, fabB (PMm318_A58960); 3-oxoacyl-[acyl-carrier-protein] synthase II: PMm318_A15840, fabF_1 (PMm318_A26990), fabF_2 (PMm318_A28130).
2. Acetoacetyl-[acp] <=> (3R)-3-Hydroxybutanoyl-[acyl-carrier protein]. (3R)-3-Hydroxybutanoyl-[acyl-carrier protein] + NADP+ <=> Acetoacetyl-[acp] + NADPH + H+ (R04533, EC 1.1.1.100). Catalysed by 3-oxoacyl-[acyl-carrier protein] reductase: PMm318_A00990, fabG_1 (PMm318_A15850), PMm318_A18300, fabG_2 (PMm318_A26970), PMm318_A34370, PMm318_A35860, fabG_3 (PMm318_A48150), PMm318_A54890.
3. (3R)-3-Hydroxybutanoyl-[acyl-carrier protein] <=> But-2-enoyl-[acyl-carrier protein]. (3R)-3-Hydroxybutanoyl-[acyl-carrier protein] <=> But-2-enoyl-[acyl-carrier protein] + H2O (R04428, EC 4.2.1.59). Catalysed by 3-hydroxyacyl-[acyl-carrier protein] dehydratase / trans-2-decenoyl-[acyl-carrier protein] isomerase: fabA (PMm318_A58950); 3-hydroxyacyl-[acyl-carrier-protein] dehydratase: fabZ (PMm318_A23390).
4. But-2-enoyl-[acyl-carrier protein] <=> Butyryl-[acp]. Butyryl-[acp] + NAD+ <=> But-2-enoyl-[acyl-carrier protein] + NADH + H+ (R04429, EC 1.3.1.9). Catalysed by enoyl-[acyl-carrier protein] reductase I: fabI (PMm318_A46220). Alternatively: Butyryl-[acp] + NADP+ <=> But-2-enoyl-[acyl-carrier protein] + NADPH + H+ (R04430, EC 1.3.1.10). Catalysed by enoyl-[acyl-carrier protein] reductase I: fabI.
5. Butyryl-[acp] + Malonyl-[acyl-carrier protein] <=> 3-Oxohexanoyl-[acp]. Butyryl-[acp] + Malonyl-[acyl-carrier protein] <=> 3-Oxohexanoyl-[acp] + CO2 + Acyl-carrier protein (R04952, EC 2.3.1.179, 2.3.1.41). Catalysed by 3-oxoacyl-[acyl-carrier-protein] synthase I: PMm318_A15870, fabB; 3-oxoacyl-[acyl-carrier-protein] synthase II: PMm318_A15840, fabF_1, fabF_2.
6. 3-Oxohexanoyl-[acp] <=> (3R)-3-Hydroxyhexanoyl-[acyl-carrier protein]. (3R)-3-Hydroxyhexanoyl-[acyl-carrier protein] + NADP+ <=> 3-Oxohexanoyl-[acp] + NADPH + H+ (R04953, EC 1.1.1.100). Catalysed by 3-oxoacyl-[acyl-carrier protein] reductase: PMm318_A00990, fabG_1, PMm318_A18300, fabG_2, PMm318_A34370, PMm318_A35860, fabG_3, PMm318_A54890.
7. (3R)-3-Hydroxyhexanoyl-[acyl-carrier protein] <=> trans-Hex-2-enoyl-[acp]. (3R)-3-Hydroxyhexanoyl-[acyl-carrier protein] <=> trans-Hex-2-enoyl-[acp] + H2O (R04954, EC 4.2.1.59). Catalysed by 3-hydroxyacyl-[acyl-carrier protein] dehydratase / trans-2-decenoyl-[acyl-carrier protein] isomerase: fabA; 3-hydroxyacyl-[acyl-carrier-protein] dehydratase: fabZ.
8. trans-Hex-2-enoyl-[acp] <=> Hexanoyl-[acp]. Hexanoyl-[acp] + NAD+ <=> trans-Hex-2-enoyl-[acp] + NADH + H+ (R04955, EC 1.3.1.9). Catalysed by enoyl-[acyl-carrier protein] reductase I: fabI. Alternatively: Hexanoyl-[acp] + NADP+ <=> trans-Hex-2-enoyl-[acp] + NADPH + H+ (R04956, EC 1.3.1.10). Catalysed by enoyl-[acyl-carrier protein] reductase I: fabI.
9. Hexanoyl-[acp] + Malonyl-[acyl-carrier protein] <=> 3-Oxooctanoyl-[acp]. Hexanoyl-[acp] + Malonyl-[acyl-carrier protein] <=> 3-Oxooctanoyl-[acp] + CO2 + Acyl-carrier protein (R04957, EC 2.3.1.179, 2.3.1.41). Catalysed by 3-oxoacyl-[acyl-carrier-protein] synthase I: PMm318_A15870, fabB; 3-oxoacyl-[acyl-carrier-protein] synthase II: PMm318_A15840, fabF_1, fabF_2.
10. 3-Oxooctanoyl-[acp] <=> (3R)-3-Hydroxyoctanoyl-[acyl-carrier protein]. (3R)-3-Hydroxyoctanoyl-[acyl-carrier protein] + NADP+ <=> 3-Oxooctanoyl-[acp] + NADPH + H+ (R04536, EC 1.1.1.100). Catalysed by 3-oxoacyl-[acyl-carrier protein] reductase: PMm318_A00990, fabG_1, PMm318_A18300, fabG_2, PMm318_A34370, PMm318_A35860, fabG_3, PMm318_A54890.
11. (3R)-3-Hydroxyoctanoyl-[acyl-carrier protein] <=> trans-Oct-2-enoyl-[acp]. (3R)-3-Hydroxyoctanoyl-[acyl-carrier protein] <=> trans-Oct-2-enoyl-[acp] + H2O (R04537, EC 4.2.1.59). Catalysed by 3-hydroxyacyl-[acyl-carrier protein] dehydratase / trans-2-decenoyl-[acyl-carrier protein] isomerase: fabA; 3-hydroxyacyl-[acyl-carrier-protein] dehydratase: fabZ.
12. trans-Oct-2-enoyl-[acp] <=> Octanoyl-[acp]. Octanoyl-[acp] + NAD+ <=> trans-Oct-2-enoyl-[acp] + NADH + H+ (R04958, EC 1.3.1.9). Catalysed by enoyl-[acyl-carrier protein] reductase I: fabI. Alternatively: Octanoyl-[acp] + NADP+ <=> trans-Oct-2-enoyl-[acp] + NADPH + H+ (R04959, EC 1.3.1.10). Catalysed by enoyl-[acyl-carrier protein] reductase I: fabI.
13. Octanoyl-[acp] + Malonyl-[acyl-carrier protein] <=> 3-Oxodecanoyl-[acp]. Octanoyl-[acp] + Malonyl-[acyl-carrier protein] <=> 3-Oxodecanoyl-[acp] + CO2 + Acyl-carrier protein (R04960, EC 2.3.1.179, 2.3.1.41). Catalysed by 3-oxoacyl-[acyl-carrier-protein] synthase I: PMm318_A15870, fabB; 3-oxoacyl-[acyl-carrier-protein] synthase II: PMm318_A15840, fabF_1, fabF_2.
14. 3-Oxodecanoyl-[acp] <=> (3R)-3-Hydroxydecanoyl-[acyl-carrier protein]. (3R)-3-Hydroxydecanoyl-[acyl-carrier protein] + NADP+ <=> 3-Oxodecanoyl-[acp] + NADPH (R04534, EC 1.1.1.100). Catalysed by 3-oxoacyl-[acyl-carrier protein] reductase: PMm318_A00990, fabG_1, PMm318_A18300, fabG_2, PMm318_A34370, PMm318_A35860, fabG_3, PMm318_A54890.
15. (3R)-3-Hydroxydecanoyl-[acyl-carrier protein] <=> trans-Dec-2-enoyl-[acp]. (3R)-3-Hydroxydecanoyl-[acyl-carrier protein] <=> trans-Dec-2-enoyl-[acp] + H2O (R04535, EC 4.2.1.59). Catalysed by 3-hydroxyacyl-[acyl-carrier protein] dehydratase / trans-2-decenoyl-[acyl-carrier protein] isomerase: fabA; 3-hydroxyacyl-[acyl-carrier-protein] dehydratase: fabZ.
16. trans-Dec-2-enoyl-[acp] <=> Decanoyl-[acp]. Decanoyl-[acp] + NAD+ <=> trans-Dec-2-enoyl-[acp] + NADH + H+ (R04961, EC 1.3.1.9). Catalysed by enoyl-[acyl-carrier protein] reductase I: fabI. Alternatively: Decanoyl-[acp] + NADP+ <=> trans-Dec-2-enoyl-[acp] + NADPH + H+ (R04962, EC 1.3.1.10). Catalysed by enoyl-[acyl-carrier protein] reductase I: fabI.
17. Decanoyl-[acp] + Malonyl-[acyl-carrier protein] <=> 3-Oxododecanoyl-[acp]. Decanoyl-[acp] + Malonyl-[acyl-carrier protein] <=> 3-Oxododecanoyl-[acp] + CO2 + Acyl-carrier protein (R04963, EC 2.3.1.179, 2.3.1.41). Catalysed by 3-oxoacyl-[acyl-carrier-protein] synthase I: PMm318_A15870, fabB; 3-oxoacyl-[acyl-carrier-protein] synthase II: PMm318_A15840, fabF_1, fabF_2.
18. 3-Oxododecanoyl-[acp] <=> (3R)-3-Hydroxydodecanoyl-[acyl-carrier protein]. (3R)-3-Hydroxydodecanoyl-[acyl-carrier protein] + NADP+ <=> 3-Oxododecanoyl-[acp] + NADPH + H+ (R04964, EC 1.1.1.100). Catalysed by 3-oxoacyl-[acyl-carrier protein] reductase: PMm318_A00990, fabG_1, PMm318_A18300, fabG_2, PMm318_A34370, PMm318_A35860, fabG_3, PMm318_A54890.
19. (3R)-3-Hydroxydodecanoyl-[acyl-carrier protein] <=> trans-Dodec-2-enoyl-[acp]. (3R)-3-Hydroxydodecanoyl-[acyl-carrier protein] <=> trans-Dodec-2-enoyl-[acp] + H2O (R04965, EC 4.2.1.59). Catalysed by 3-hydroxyacyl-[acyl-carrier protein] dehydratase / trans-2-decenoyl-[acyl-carrier protein] isomerase: fabA; 3-hydroxyacyl-[acyl-carrier-protein] dehydratase: fabZ.
20. trans-Dodec-2-enoyl-[acp] <=> Dodecanoyl-[acyl-carrier protein]. Dodecanoyl-[acyl-carrier protein] + NAD+ <=> trans-Dodec-2-enoyl-[acp] + NADH + H+ (R04724, EC 1.3.1.9). Catalysed by enoyl-[acyl-carrier protein] reductase I: fabI. Alternatively: Dodecanoyl-[acyl-carrier protein] + NADP+ <=> trans-Dodec-2-enoyl-[acp] + NADPH + H+ (R04725, EC 1.3.1.10). Catalysed by enoyl-[acyl-carrier protein] reductase I: fabI.
21. Dodecanoyl-[acyl-carrier protein] + Malonyl-[acyl-carrier protein] <=> 3-Oxotetradecanoyl-[acp]. Dodecanoyl-[acyl-carrier protein] + Malonyl-[acyl-carrier protein] <=> 3-Oxotetradecanoyl-[acp] + CO2 + Acyl-carrier protein (R04726, EC 2.3.1.179, 2.3.1.41). Catalysed by 3-oxoacyl-[acyl-carrier-protein] synthase I: PMm318_A15870, fabB; 3-oxoacyl-[acyl-carrier-protein] synthase II: PMm318_A15840, fabF_1, fabF_2.
22. 3-Oxotetradecanoyl-[acp] <=> (3R)-3-Hydroxytetradecanoyl-[acyl-carrier protein]. (3R)-3-Hydroxytetradecanoyl-[acyl-carrier protein] + NADP+ <=> 3-Oxotetradecanoyl-[acp] + NADPH + H+ (R04566, EC 1.1.1.100). Catalysed by 3-oxoacyl-[acyl-carrier protein] reductase: PMm318_A00990, fabG_1, PMm318_A18300, fabG_2, PMm318_A34370, PMm318_A35860, fabG_3, PMm318_A54890.
23. (3R)-3-Hydroxytetradecanoyl-[acyl-carrier protein] <=> trans-Tetradec-2-enoyl-[acp]. (3R)-3-Hydroxytetradecanoyl-[acyl-carrier protein] <=> trans-Tetradec-2-enoyl-[acp] + H2O (R04568, EC 4.2.1.59). Catalysed by 3-hydroxyacyl-[acyl-carrier protein] dehydratase / trans-2-decenoyl-[acyl-carrier protein] isomerase: fabA; 3-hydroxyacyl-[acyl-carrier-protein] dehydratase: fabZ.
24. trans-Tetradec-2-enoyl-[acp] <=> Tetradecanoyl-[acp]. Tetradecanoyl-[acp] + NAD+ <=> trans-Tetradec-2-enoyl-[acp] + NADH + H+ (R04966, EC 1.3.1.9). Catalysed by enoyl-[acyl-carrier protein] reductase I: fabI. Alternatively: Tetradecanoyl-[acp] + NADP+ <=> trans-Tetradec-2-enoyl-[acp] + NADPH + H+ (R04967, EC 1.3.1.10). Catalysed by enoyl-[acyl-carrier protein] reductase I: fabI.
25. Tetradecanoyl-[acp] + Malonyl-[acyl-carrier protein] <=> 3-Oxohexadecanoyl-[acp]. Tetradecanoyl-[acp] + Malonyl-[acyl-carrier protein] <=> 3-Oxohexadecanoyl-[acp] + CO2 + Acyl-carrier protein (R04968, EC 2.3.1.179, 2.3.1.41). Catalysed by 3-oxoacyl-[acyl-carrier-protein] synthase I: PMm318_A15870, fabB; 3-oxoacyl-[acyl-carrier-protein] synthase II: PMm318_A15840, fabF_1, fabF_2.
26. 3-Oxohexadecanoyl-[acp] <=> (3R)-3-Hydroxypalmitoyl-[acyl-carrier protein]. (3R)-3-Hydroxypalmitoyl-[acyl-carrier protein] + NADP+ <=> 3-Oxohexadecanoyl-[acp] + NADPH + H+ (R04543, EC 1.1.1.100). Catalysed by 3-oxoacyl-[acyl-carrier protein] reductase: PMm318_A00990, fabG_1, PMm318_A18300, fabG_2, PMm318_A34370, PMm318_A35860, fabG_3, PMm318_A54890.
27. (3R)-3-Hydroxypalmitoyl-[acyl-carrier protein] <=> trans-Hexadec-2-enoyl-[acp]. (3R)-3-Hydroxypalmitoyl-[acyl-carrier protein] <=> trans-Hexadec-2-enoyl-[acp] + H2O (R04544, EC 4.2.1.59). Catalysed by 3-hydroxyacyl-[acyl-carrier protein] dehydratase / trans-2-decenoyl-[acyl-carrier protein] isomerase: fabA; 3-hydroxyacyl-[acyl-carrier-protein] dehydratase: fabZ.
28. trans-Hexadec-2-enoyl-[acp] <=> Hexadecanoyl-[acp]. Hexadecanoyl-[acp] + NAD+ <=> trans-Hexadec-2-enoyl-[acp] + NADH + H+ (R04969, EC 1.3.1.9). Catalysed by enoyl-[acyl-carrier protein] reductase I: fabI. Alternatively: Hexadecanoyl-[acp] + NADP+ <=> trans-Hexadec-2-enoyl-[acp] + NADPH + H+ (R04970, EC 1.3.1.10). Catalysed by enoyl-[acyl-carrier protein] reductase I: fabI.

[beta-Oxidation (module M00087, complete in this genome)]
1. Palmitoyl-CoA <=> trans-Hexadec-2-enoyl-CoA. Palmitoyl-CoA + FAD <=> trans-Hexadec-2-enoyl-CoA + FADH2 (R01279, EC 1.3.8.7, 1.3.8.8, 1.3.99.-). Catalysed by acyl-CoA dehydrogenase: PMm318_A41710, PMm318_A48010, PMm318_A48110, PMm318_A51760, PMm318_A54210; long-chain-acyl-CoA dehydrogenase: PMm318_A02370, PMm318_A48040; acyl-CoA dehydrogenase: PMm318_A26700.
2. trans-Hexadec-2-enoyl-CoA <=> (S)-3-Hydroxyhexadecanoyl-CoA. (S)-3-Hydroxyhexadecanoyl-CoA <=> trans-Hexadec-2-enoyl-CoA + H2O (R04738, EC 4.2.1.17). Catalysed by enoyl-CoA hydratase: PMm318_A41330, PMm318_A53740; 3-hydroxyacyl-CoA dehydrogenase / enoyl-CoA hydratase / 3-hydroxybutyryl-CoA epimerase: PMm318_A55010; 3-hydroxyacyl-CoA dehydrogenase / enoyl-CoA hydratase / 3-hydroxybutyryl-CoA epimerase / enoyl-CoA isomerase: fadB (PMm318_A29980).
3. (S)-3-Hydroxyhexadecanoyl-CoA <=> 3-Oxopalmitoyl-CoA. (S)-3-Hydroxyhexadecanoyl-CoA + NAD+ <=> 3-Oxopalmitoyl-CoA + NADH + H+ (R04737, EC 1.1.1.35). Catalysed by 3-hydroxyacyl-CoA dehydrogenase / enoyl-CoA hydratase / 3-hydroxybutyryl-CoA epimerase: PMm318_A55010; 3-hydroxyacyl-CoA dehydrogenase / enoyl-CoA hydratase / 3-hydroxybutyryl-CoA epimerase / enoyl-CoA isomerase: fadB.
4. 3-Oxopalmitoyl-CoA <=> Tetradecanoyl-CoA + Acetyl-CoA. Tetradecanoyl-CoA + Acetyl-CoA <=> CoA + 3-Oxopalmitoyl-CoA (R03991, EC 2.3.1.16). Catalysed by acetyl-CoA acyltransferase: PMm318_A27520, fadA (PMm318_A29990), PMm318_A49430, PMm318_A52330, PMm318_A52960.
5. Tetradecanoyl-CoA <=> trans-Tetradec-2-enoyl-CoA. Tetradecanoyl-CoA + FAD <=> trans-Tetradec-2-enoyl-CoA + FADH2 (R03990, EC 1.3.8.7, 1.3.8.8, 1.3.99.-). Catalysed by acyl-CoA dehydrogenase: PMm318_A41710, PMm318_A48010, PMm318_A48110, PMm318_A51760, PMm318_A54210; long-chain-acyl-CoA dehydrogenase: PMm318_A02370, PMm318_A48040; acyl-CoA dehydrogenase: PMm318_A26700.
6. trans-Tetradec-2-enoyl-CoA <=> (S)-3-Hydroxytetradecanoyl-CoA. (S)-3-Hydroxytetradecanoyl-CoA <=> trans-Tetradec-2-enoyl-CoA + H2O (R04740, EC 4.2.1.17). Catalysed by enoyl-CoA hydratase: PMm318_A41330, PMm318_A53740; 3-hydroxyacyl-CoA dehydrogenase / enoyl-CoA hydratase / 3-hydroxybutyryl-CoA epimerase: PMm318_A55010; 3-hydroxyacyl-CoA dehydrogenase / enoyl-CoA hydratase / 3-hydroxybutyryl-CoA epimerase / enoyl-CoA isomerase: fadB.
7. (S)-3-Hydroxytetradecanoyl-CoA <=> 3-Oxotetradecanoyl-CoA. (S)-3-Hydroxytetradecanoyl-CoA + NAD+ <=> 3-Oxotetradecanoyl-CoA + NADH (R04739, EC 1.1.1.35). Catalysed by 3-hydroxyacyl-CoA dehydrogenase / enoyl-CoA hydratase / 3-hydroxybutyryl-CoA epimerase: PMm318_A55010; 3-hydroxyacyl-CoA dehydrogenase / enoyl-CoA hydratase / 3-hydroxybutyryl-CoA epimerase / enoyl-CoA isomerase: fadB.
8. 3-Oxotetradecanoyl-CoA <=> Lauroyl-CoA + Acetyl-CoA. Lauroyl-CoA + Acetyl-CoA <=> CoA + 3-Oxotetradecanoyl-CoA (R03858, EC 2.3.1.16). Catalysed by acetyl-CoA acyltransferase: PMm318_A27520, fadA, PMm318_A49430, PMm318_A52330, PMm318_A52960.
9. Lauroyl-CoA <=> 2-trans-Dodecenoyl-CoA. Lauroyl-CoA + FAD <=> 2-trans-Dodecenoyl-CoA + FADH2 (R03857, EC 1.3.8.7, 1.3.8.8, 1.3.99.-). Catalysed by acyl-CoA dehydrogenase: PMm318_A41710, PMm318_A48010, PMm318_A48110, PMm318_A51760, PMm318_A54210; long-chain-acyl-CoA dehydrogenase: PMm318_A02370, PMm318_A48040; acyl-CoA dehydrogenase: PMm318_A26700.
10. 2-trans-Dodecenoyl-CoA <=> (S)-3-Hydroxydodecanoyl-CoA. (S)-3-Hydroxydodecanoyl-CoA <=> 2-trans-Dodecenoyl-CoA + H2O (R04170, EC 4.2.1.17). Catalysed by enoyl-CoA hydratase: PMm318_A41330, PMm318_A53740; 3-hydroxyacyl-CoA dehydrogenase / enoyl-CoA hydratase / 3-hydroxybutyryl-CoA epimerase: PMm318_A55010; 3-hydroxyacyl-CoA dehydrogenase / enoyl-CoA hydratase / 3-hydroxybutyryl-CoA epimerase / enoyl-CoA isomerase: fadB.
11. (S)-3-Hydroxydodecanoyl-CoA <=> 3-Oxododecanoyl-CoA. (S)-3-Hydroxydodecanoyl-CoA + NAD+ <=> 3-Oxododecanoyl-CoA + NADH + H+ (R04741, EC 1.1.1.35). Catalysed by 3-hydroxyacyl-CoA dehydrogenase / enoyl-CoA hydratase / 3-hydroxybutyryl-CoA epimerase: PMm318_A55010; 3-hydroxyacyl-CoA dehydrogenase / enoyl-CoA hydratase / 3-hydroxybutyryl-CoA epimerase / enoyl-CoA isomerase: fadB.
12. 3-Oxododecanoyl-CoA <=> Decanoyl-CoA + Acetyl-CoA. Decanoyl-CoA + Acetyl-CoA <=> CoA + 3-Oxododecanoyl-CoA (R04742, EC 2.3.1.16). Catalysed by acetyl-CoA acyltransferase: PMm318_A27520, fadA, PMm318_A49430, PMm318_A52330, PMm318_A52960.
13. Decanoyl-CoA <=> trans-Dec-2-enoyl-CoA. Decanoyl-CoA + FAD <=> trans-Dec-2-enoyl-CoA + FADH2 (R04754, EC 1.3.8.7, 1.3.8.8, 1.3.99.-). Catalysed by acyl-CoA dehydrogenase: PMm318_A41710, PMm318_A48010, PMm318_A48110, PMm318_A51760, PMm318_A54210; long-chain-acyl-CoA dehydrogenase: PMm318_A02370, PMm318_A48040; acyl-CoA dehydrogenase: PMm318_A26700.
14. trans-Dec-2-enoyl-CoA <=> (S)-Hydroxydecanoyl-CoA. (S)-Hydroxydecanoyl-CoA <=> trans-Dec-2-enoyl-CoA + H2O (R04744, EC 4.2.1.17). Catalysed by enoyl-CoA hydratase: PMm318_A41330, PMm318_A53740; 3-hydroxyacyl-CoA dehydrogenase / enoyl-CoA hydratase / 3-hydroxybutyryl-CoA epimerase: PMm318_A55010; 3-hydroxyacyl-CoA dehydrogenase / enoyl-CoA hydratase / 3-hydroxybutyryl-CoA epimerase / enoyl-CoA isomerase: fadB.
15. (S)-Hydroxydecanoyl-CoA <=> 3-Oxodecanoyl-CoA. Reaction R04743. No gene is listed for this step.
16. 3-Oxodecanoyl-CoA <=> Octanoyl-CoA + Acetyl-CoA. Octanoyl-CoA + Acetyl-CoA <=> CoA + 3-Oxodecanoyl-CoA (R03778, EC 2.3.1.16). Catalysed by acetyl-CoA acyltransferase: PMm318_A27520, fadA, PMm318_A49430, PMm318_A52330, PMm318_A52960.
17. Octanoyl-CoA <=> trans-Oct-2-enoyl-CoA. Octanoyl-CoA + FAD <=> trans-Oct-2-enoyl-CoA + FADH2 (R03777, EC 1.3.8.7, 1.3.8.8, 1.3.99.-). Catalysed by acyl-CoA dehydrogenase: PMm318_A41710, PMm318_A48010, PMm318_A48110, PMm318_A51760, PMm318_A54210; long-chain-acyl-CoA dehydrogenase: PMm318_A02370, PMm318_A48040; acyl-CoA dehydrogenase: PMm318_A26700.
18. trans-Oct-2-enoyl-CoA <=> (S)-3-Hydroxyoctanoyl-CoA. (S)-3-Hydroxyoctanoyl-CoA <=> trans-Oct-2-enoyl-CoA + H2O (R04746, EC 4.2.1.17). Catalysed by enoyl-CoA hydratase: PMm318_A41330, PMm318_A53740; 3-hydroxyacyl-CoA dehydrogenase / enoyl-CoA hydratase / 3-hydroxybutyryl-CoA epimerase: PMm318_A55010; 3-hydroxyacyl-CoA dehydrogenase / enoyl-CoA hydratase / 3-hydroxybutyryl-CoA epimerase / enoyl-CoA isomerase: fadB.
19. (S)-3-Hydroxyoctanoyl-CoA <=> 3-Oxooctanoyl-CoA. (S)-3-Hydroxyoctanoyl-CoA + NAD+ <=> 3-Oxooctanoyl-CoA + NADH + H+ (R04745, EC 1.1.1.35). Catalysed by 3-hydroxyacyl-CoA dehydrogenase / enoyl-CoA hydratase / 3-hydroxybutyryl-CoA epimerase: PMm318_A55010; 3-hydroxyacyl-CoA dehydrogenase / enoyl-CoA hydratase / 3-hydroxybutyryl-CoA epimerase / enoyl-CoA isomerase: fadB.
20. 3-Oxooctanoyl-CoA <=> Hexanoyl-CoA + Acetyl-CoA. Hexanoyl-CoA + Acetyl-CoA <=> CoA + 3-Oxooctanoyl-CoA (R04747, EC 2.3.1.16). Catalysed by acetyl-CoA acyltransferase: PMm318_A27520, fadA, PMm318_A49430, PMm318_A52330, PMm318_A52960.
21. Hexanoyl-CoA <=> trans-Hex-2-enoyl-CoA. Hexanoyl-CoA + FAD <=> trans-Hex-2-enoyl-CoA + FADH2 (R04751, EC 1.3.8.1, 1.3.8.7, 1.3.8.8, 1.3.99.-). Catalysed by butyryl-CoA dehydrogenase: PMm318_A41320; acyl-CoA dehydrogenase: PMm318_A41710, PMm318_A48010, PMm318_A48110, PMm318_A51760, PMm318_A54210; long-chain-acyl-CoA dehydrogenase: PMm318_A02370, PMm318_A48040; acyl-CoA dehydrogenase: PMm318_A26700.
22. trans-Hex-2-enoyl-CoA <=> (S)-Hydroxyhexanoyl-CoA. (S)-Hydroxyhexanoyl-CoA <=> trans-Hex-2-enoyl-CoA + H2O (R04749, EC 4.2.1.17). Catalysed by enoyl-CoA hydratase: PMm318_A41330, PMm318_A53740; 3-hydroxyacyl-CoA dehydrogenase / enoyl-CoA hydratase / 3-hydroxybutyryl-CoA epimerase: PMm318_A55010; 3-hydroxyacyl-CoA dehydrogenase / enoyl-CoA hydratase / 3-hydroxybutyryl-CoA epimerase / enoyl-CoA isomerase: fadB.
23. (S)-Hydroxyhexanoyl-CoA <=> 3-Oxohexanoyl-CoA. (S)-Hydroxyhexanoyl-CoA + NAD+ <=> 3-Oxohexanoyl-CoA + NADH + H+ (R04748, EC 1.1.1.35). Catalysed by 3-hydroxyacyl-CoA dehydrogenase / enoyl-CoA hydratase / 3-hydroxybutyryl-CoA epimerase: PMm318_A55010; 3-hydroxyacyl-CoA dehydrogenase / enoyl-CoA hydratase / 3-hydroxybutyryl-CoA epimerase / enoyl-CoA isomerase: fadB.
24. 3-Oxohexanoyl-CoA <=> Butanoyl-CoA + Acetyl-CoA. Acetyl-CoA + Butanoyl-CoA <=> CoA + 3-Oxohexanoyl-CoA (R01177, EC 2.3.1.16, 2.3.1.9). Catalysed by acetyl-CoA C-acetyltransferase: PMm318_A03110, PMm318_A18310, PMm318_A32650, PMm318_A41310, PMm318_A53910, PMm318_A55020; acetyl-CoA acyltransferase: PMm318_A27520, fadA, PMm318_A49430, PMm318_A52330, PMm318_A52960.
25. Butanoyl-CoA <=> Crotonoyl-CoA. Butanoyl-CoA + FAD <=> FADH2 + Crotonoyl-CoA (R01175, EC 1.3.8.1, 1.3.8.7, 1.3.99.-). Catalysed by butyryl-CoA dehydrogenase: PMm318_A41320; acyl-CoA dehydrogenase: PMm318_A41710, PMm318_A48010, PMm318_A48110, PMm318_A51760, PMm318_A54210; acyl-CoA dehydrogenase: PMm318_A26700.
26. Crotonoyl-CoA <=> (S)-3-Hydroxybutanoyl-CoA. (S)-3-Hydroxybutanoyl-CoA <=> Crotonoyl-CoA + H2O (R03026, EC 4.2.1.17). Catalysed by enoyl-CoA hydratase: PMm318_A41330, PMm318_A53740; 3-hydroxyacyl-CoA dehydrogenase / enoyl-CoA hydratase / 3-hydroxybutyryl-CoA epimerase: PMm318_A55010; 3-hydroxyacyl-CoA dehydrogenase / enoyl-CoA hydratase / 3-hydroxybutyryl-CoA epimerase / enoyl-CoA isomerase: fadB.
27. (S)-3-Hydroxybutanoyl-CoA <=> Acetoacetyl-CoA. (S)-3-Hydroxybutanoyl-CoA + NAD+ <=> Acetoacetyl-CoA + NADH + H+ (R01975, EC 1.1.1.35). Catalysed by 3-hydroxyacyl-CoA dehydrogenase / enoyl-CoA hydratase / 3-hydroxybutyryl-CoA epimerase: PMm318_A55010; 3-hydroxyacyl-CoA dehydrogenase / enoyl-CoA hydratase / 3-hydroxybutyryl-CoA epimerase / enoyl-CoA isomerase: fadB.
28. Acetoacetyl-CoA <=> Acetyl-CoA. 2 Acetyl-CoA <=> CoA + Acetoacetyl-CoA (R00238, EC 2.3.1.16, 2.3.1.9). Catalysed by acetyl-CoA C-acetyltransferase: PMm318_A03110, PMm318_A18310, PMm318_A32650, PMm318_A41310, PMm318_A53910, PMm318_A55020; acetyl-CoA acyltransferase: PMm318_A27520, fadA, PMm318_A49430, PMm318_A52330, PMm318_A52960.

[Citrate cycle (TCA cycle, Krebs cycle) (module M00009, complete in this genome)]
1. Acetyl-CoA + Oxaloacetate <=> Citrate. Citrate + CoA <=> Acetyl-CoA + H2O + Oxaloacetate (R00351, EC 2.3.3.1, 2.3.3.5). Catalysed by citrate synthase: gltA (PMm318_A56250); 2-methylcitrate synthase: prpC (PMm318_A54770).
2. Citrate <=> Isocitrate. Citrate <=> cis-Aconitate + H2O (R01325, EC 4.2.1.3). Catalysed by aconitate hydratase 2 / 2-methylisocitrate dehydratase: acnB (PMm318_A46440); aconitate hydratase A / 2-methylisocitrate dehydratase: acnA (PMm318_A29870). Then: Isocitrate <=> cis-Aconitate + H2O (R01900, EC 4.2.1.3). Catalysed by aconitate hydratase 2 / 2-methylisocitrate dehydratase: acnB; aconitate hydratase A / 2-methylisocitrate dehydratase: acnA. Alternatively: Citrate <=> Isocitrate (R01324, EC 4.2.1.3). Catalysed by aconitate hydratase 2 / 2-methylisocitrate dehydratase: acnB; aconitate hydratase A / 2-methylisocitrate dehydratase: acnA.
3. Isocitrate <=> 2-Oxoglutarate. Isocitrate + NADP+ <=> Oxalosuccinate + NADPH + H+ (R01899, EC 1.1.1.42). Catalysed by isocitrate dehydrogenase: icd (PMm318_A51290), PMm318_A51310. Then: Oxalosuccinate <=> 2-Oxoglutarate + CO2 (R00268, EC 1.1.1.42). Catalysed by isocitrate dehydrogenase: icd, PMm318_A51310. Alternatively: Isocitrate + NADP+ <=> 2-Oxoglutarate + CO2 + NADPH + H+ (R00267, EC 1.1.1.42). Catalysed by isocitrate dehydrogenase: icd, PMm318_A51310.
4. 2-Oxoglutarate + Enzyme N6-(lipoyl)lysine => [Dihydrolipoyllysine-residue succinyltransferase] S-succinyldihydrolipoyllysine. 2-Oxoglutarate + Thiamin diphosphate <=> 3-Carboxy-1-hydroxypropyl-ThPP + CO2 (R00621, EC 1.2.4.2). Catalysed by 2-oxoglutarate dehydrogenase E1 component: PMm318_A56200. Then: 3-Carboxy-1-hydroxypropyl-ThPP + Enzyme N6-(lipoyl)lysine <=> [Dihydrolipoyllysine-residue succinyltransferase] S-succinyldihydrolipoyllysine + Thiamin diphosphate (R03316, EC 1.2.4.2). Catalysed by 2-oxoglutarate dehydrogenase E1 component: PMm318_A56200. Alternatively: 2-Oxoglutarate + Enzyme N6-(lipoyl)lysine <=> [Dihydrolipoyllysine-residue succinyltransferase] S-succinyldihydrolipoyllysine + CO2 (R01700, EC 1.2.4.2). Catalysed by 2-oxoglutarate dehydrogenase E1 component: PMm318_A56200.
5. [Dihydrolipoyllysine-residue succinyltransferase] S-succinyldihydrolipoyllysine => Succinyl-CoA + Enzyme N6-(dihydrolipoyl)lysine. Succinyl-CoA + Enzyme N6-(dihydrolipoyl)lysine <=> CoA + [Dihydrolipoyllysine-residue succinyltransferase] S-succinyldihydrolipoyllysine (R02570, EC 2.3.1.61). Catalysed by 2-oxoglutarate dehydrogenase E2 component (dihydrolipoamide succinyltransferase): odhB (PMm318_A56190).
6. Enzyme N6-(dihydrolipoyl)lysine <=> Enzyme N6-(lipoyl)lysine. Enzyme N6-(dihydrolipoyl)lysine + NAD+ <=> Enzyme N6-(lipoyl)lysine + NADH + H+ (R07618, EC 1.8.1.4). Catalysed by dihydrolipoyl dehydrogenase: lpdA_1 (PMm318_A11680), lpdA_2 (PMm318_A47050), lpdA_3 (PMm318_A56180).
7. Succinyl-CoA <=> Succinate. ATP + Succinate + CoA <=> ADP + Orthophosphate + Succinyl-CoA (R00405, EC 6.2.1.5). Catalysed by succinyl-CoA synthetase alpha subunit: sucD (PMm318_A56160); succinyl-CoA synthetase beta subunit: sucC (PMm318_A56170). Alternatively: Succinyl-CoA + Acetate <=> Acetyl-CoA + Succinate (R10343, EC 2.8.3.18). Catalysed by succinyl-CoA:acetate CoA-transferase: PMm318_A13020.
8. Succinate <=> Fumarate. Quinone + Succinate <=> Hydroquinone + Fumarate (R02164, EC 1.3.5.1). Catalysed by succinate dehydrogenase flavoprotein subunit: sdhA (PMm318_A56220); succinate dehydrogenase iron-sulfur subunit: PMm318_A56210; succinate dehydrogenase cytochrome b subunit: PMm318_A56240; succinate dehydrogenase membrane anchor subunit: sdhD (PMm318_A56230).
9. Fumarate <=> (S)-Malate. (S)-Malate <=> Fumarate + H2O (R01082, EC 4.2.1.2). Catalysed by fumarate hydratase, class I: PMm318_A00520; fumarate hydratase, class II: PMm318_A27540.
10. (S)-Malate <=> Oxaloacetate. (S)-Malate + Quinone <=> Oxaloacetate + Hydroquinone (R00361, EC 1.1.5.4). Catalysed by malate dehydrogenase (quinone): mqo_1 (PMm318_A02650), mqo_2 (PMm318_A33470).

[Tetrahydrofolate biosynthesis, GTP => THF (module M00126, complete in this genome)]
1. GTP <=> Formamidopyrimidine nucleoside triphosphate. GTP + H2O <=> Formamidopyrimidine nucleoside triphosphate (R00428, EC 3.5.4.16). Catalysed by GTP cyclohydrolase IA: folE_1 (PMm318_A20660), folE_2 (PMm318_A28370), folE_3 (PMm318_A55260); GTP cyclohydrolase IB: folE2 (PMm318_A11550).
2. Formamidopyrimidine nucleoside triphosphate <=> 2,5-Diaminopyrimidine nucleoside triphosphate. Formamidopyrimidine nucleoside triphosphate + H2O <=> 2,5-Diaminopyrimidine nucleoside triphosphate + Formate (R05046, EC 3.5.4.16). Catalysed by GTP cyclohydrolase IA: folE_1, folE_2, folE_3; GTP cyclohydrolase IB: folE2.
3. 2,5-Diaminopyrimidine nucleoside triphosphate <=> 2,5-Diamino-6-(5'-triphosphoryl-3',4'-trihydroxy-2'-oxopentyl)-amino-4-oxopyrimidine (R05048, EC 3.5.4.16). Catalysed by GTP cyclohydrolase IA: folE_1, folE_2, folE_3; GTP cyclohydrolase IB: folE2.
4. 2,5-Diamino-6-(5'-triphosphoryl-3',4'-trihydroxy-2'-oxopentyl)-amino-4-oxopyrimidine <=> 7,8-Dihydroneopterin 3'-triphosphate. 7,8-Dihydroneopterin 3'-triphosphate + H2O <=> 2,5-Diamino-6-(5'-triphosphoryl-3',4'-trihydroxy-2'-oxopentyl)-amino-4-oxopyrimidine (R04639, EC 3.5.4.16). Catalysed by GTP cyclohydrolase IA: folE_1, folE_2, folE_3; GTP cyclohydrolase IB: folE2.
5. 7,8-Dihydroneopterin 3'-triphosphate <=> Dihydroneopterin phosphate. Reaction R04638. No gene is listed for this step.
6. Dihydroneopterin phosphate <=> 7,8-Dihydroneopterin. Reaction R04621. No gene is listed for this step.
  Alternative to steps 5-6: 7,8-Dihydroneopterin 3'-triphosphate <=> 7,8-Dihydroneopterin. 7,8-Dihydroneopterin 3'-triphosphate + 3 H2O <=> 7,8-Dihydroneopterin + 3 Orthophosphate (R04620, EC 3.1.3.1). Catalysed by alkaline phosphatase D: PMm318_A16290.
7. 7,8-Dihydroneopterin <=> 6-(Hydroxymethyl)-7,8-dihydropterin. 7,8-Dihydroneopterin <=> Glycolaldehyde + 6-(Hydroxymethyl)-7,8-dihydropterin (R03504, EC 4.1.2.25). Catalysed by 7,8-dihydroneopterin aldolase/epimerase/oxygenase: folB (PMm318_A06850).
8. 6-(Hydroxymethyl)-7,8-dihydropterin <=> 6-Hydroxymethyl-7,8-dihydropterin diphosphate. ATP + 6-(Hydroxymethyl)-7,8-dihydropterin <=> AMP + 6-Hydroxymethyl-7,8-dihydropterin diphosphate (R03503, EC 2.7.6.3). Catalysed by 2-amino-4-hydroxy-6-hydroxymethyldihydropteridine diphosphokinase: folK_1 (PMm318_A03580), folK_2 (PMm318_A06840).
9. From the product of step 7: 6-(Hydroxymethyl)-7,8-dihydropterin <=> Dihydropteroate. 6-(Hydroxymethyl)-7,8-dihydropterin + 4-Aminobenzoate <=> Dihydropteroate + H2O (R03066, EC 2.5.1.15). Catalysed by dihydropteroate synthase: folP (PMm318_A19580).
10. From the product of step 8: 6-Hydroxymethyl-7,8-dihydropterin diphosphate <=> Dihydropteroate. 6-Hydroxymethyl-7,8-dihydropterin diphosphate + 4-Aminobenzoate <=> Diphosphate + Dihydropteroate (R03067, EC 2.5.1.15). Catalysed by dihydropteroate synthase: folP.
11. Dihydropteroate <=> Dihydrofolate. ATP + Dihydropteroate + L-Glutamate <=> ADP + Orthophosphate + Dihydrofolate (R02237, EC 6.3.2.12, 6.3.2.17). Catalysed by dihydrofolate synthase / folylpolyglutamate synthase: folC (PMm318_A30740).
12. Dihydrofolate <=> Tetrahydrofolate. Tetrahydrofolate + NAD+ <=> Dihydrofolate + NADH + H+ (R00936, EC 1.5.1.3). Catalysed by dihydrofolate reductase: PMm318_A09010; dihydromonapterin reductase / dihydrofolate reductase: folM (PMm318_A20670). Alternatively: Tetrahydrofolate + NADP+ <=> Dihydrofolate + NADPH + H+ (R00939, EC 1.5.1.3). Catalysed by dihydrofolate reductase: PMm318_A09010; dihydromonapterin reductase / dihydrofolate reductase: folM.

[De novo purine biosynthesis, PRPP + glutamine => IMP (module M00048, complete in this genome)]
1. 5-Phospho-alpha-D-ribose 1-diphosphate + L-Glutamine <=> 5-Phosphoribosylamine. 5-Phosphoribosylamine + Diphosphate + L-Glutamate <=> L-Glutamine + 5-Phospho-alpha-D-ribose 1-diphosphate + H2O (R01072, EC 2.4.2.14). Catalysed by amidophosphoribosyltransferase: purF (PMm318_A30770).
2. 5-Phosphoribosylamine <=> 5'-Phosphoribosylglycinamide. ATP + 5-Phosphoribosylamine + Glycine <=> ADP + Orthophosphate + 5'-Phosphoribosylglycinamide (R04144, EC 6.3.4.13). Catalysed by phosphoribosylamine---glycine ligase: purD (PMm318_A17880).
3. 5'-Phosphoribosylglycinamide <=> 5'-Phosphoribosyl-N-formylglycinamide. 10-Formyltetrahydrofolate + 5'-Phosphoribosylglycinamide <=> Tetrahydrofolate + 5'-Phosphoribosyl-N-formylglycinamide (R04325, EC 2.1.2.2). Catalysed by phosphoribosylglycinamide formyltransferase 1: purN (PMm318_A56030). Alternatively: Formate + ATP + 5'-Phosphoribosylglycinamide <=> ADP + Orthophosphate + 5'-Phosphoribosyl-N-formylglycinamide (R06974, EC 6.3.1.21). Catalysed by phosphoribosylglycinamide formyltransferase 2: purT (PMm318_A22110).
4. 5'-Phosphoribosyl-N-formylglycinamide <=> 2-(Formamido)-N1-(5'-phosphoribosyl)acetamidine. ATP + 5'-Phosphoribosyl-N-formylglycinamide + L-Glutamine + H2O <=> ADP + Orthophosphate + 2-(Formamido)-N1-(5'-phosphoribosyl)acetamidine + L-Glutamate (R04463, EC 6.3.5.3). Catalysed by phosphoribosylformylglycinamidine synthase: purL (PMm318_A22020).
5. 2-(Formamido)-N1-(5'-phosphoribosyl)acetamidine <=> Aminoimidazole ribotide. ATP + 2-(Formamido)-N1-(5'-phosphoribosyl)acetamidine <=> ADP + Orthophosphate + Aminoimidazole ribotide (R04208, EC 6.3.3.1). Catalysed by phosphoribosylformylglycinamidine cyclo-ligase: purM (PMm318_A56020).
6. Aminoimidazole ribotide <=> 5-Carboxyamino-1-(5-phospho-D-ribosyl)imidazole. ATP + Aminoimidazole ribotide + HCO3- <=> ADP + Orthophosphate + 5-Carboxyamino-1-(5-phospho-D-ribosyl)imidazole (R07404, EC 6.3.4.18). Catalysed by 5-(carboxyamino)imidazole ribonucleotide synthase: PMm318_A11160.
